Glycerophospholipid metabolism - Mannheimia haemolytica 89010807N lktA-
KEGG pathway mhay00564
Organism: Mannheimia haemolytica 89010807N lktA- (Prokaryotes > Bacteria > other Gammaproteobacteria > Mannheimia)
The steps and any description are KEGG's general ones. This genome's genes are matched to them by orthology.
Class: Metabolism > Lipid metabolism

Phosphatidylethanolamine (PE) biosynthesis, PA => PS => PE (module M00093, complete in this genome)
1. Phosphatidate => CDP-diacylglycerol. CTP + Phosphatidate <=> Diphosphate + CDP-diacylglycerol (R01799, EC 2.7.7.41). Catalysed by phosphatidate cytidylyltransferase: VK67_08690.
2. CDP-diacylglycerol => Phosphatidylserine. CDP-diacylglycerol + L-Serine <=> CMP + Phosphatidylserine (R01800, EC 2.7.8.8). Catalysed by CDP-diacylglycerol---serine O-phosphatidyltransferase: pssA (VK67_11600).
3. Phosphatidylserine => Phosphatidylethanolamine. Phosphatidylserine <=> Phosphatidylethanolamine + CO2 (R02055, EC 4.1.1.65). Catalysed by phosphatidylserine decarboxylase: VK67_09145, VK67_02140.

Further reactions
  1,2-Diacyl-sn-glycerol => Phosphatidate. ATP + 1,2-Diacyl-sn-glycerol <=> ADP + Phosphatidate (R02240, EC 2.7.1.107). Catalysed by diacylglycerol kinase (ATP): VK67_06805.
  sn-Glycero-3-phosphocholine => sn-Glycerol 3-phosphate + Choline. sn-Glycero-3-phosphocholine + H2O <=> Choline + sn-Glycerol 3-phosphate (R01030, EC 3.1.4.46). Catalysed by glycerophosphoryl diester phosphodiesterase: VK67_00265.
  sn-Glycerol 3-phosphate <=> Glycerone phosphate. sn-Glycerol 3-phosphate + NAD+ <=> Glycerone phosphate + NADH + H+ (R00842, EC 1.1.1.94). Catalysed by glycerol-3-phosphate dehydrogenase (NAD(P)+): VK67_02205.
  1-Acyl-sn-glycerol 3-phosphate => Phosphatidate. Phosphatidate + CoA <=> 1-Acyl-sn-glycerol 3-phosphate + Acyl-CoA (R02241, EC 2.3.1.51). Catalysed by 1-acyl-sn-glycerol-3-phosphate acyltransferase: VK67_01005.
  sn-Glycerol 3-phosphate <=> Glycerone phosphate. sn-Glycerol 3-phosphate + NADP+ <=> Glycerone phosphate + NADPH + H+ (R00844, EC 1.1.1.94). Catalysed by glycerol-3-phosphate dehydrogenase (NAD(P)+): VK67_02205.
  sn-Glycerol 3-phosphate <=> Glycerone phosphate. sn-Glycerol 3-phosphate + FAD <=> Glycerone phosphate + FADH2 (R00848, EC 1.1.5.3). Catalysed by glycerol-3-phosphate dehydrogenase: VK67_00255.
  sn-Glycerol 3-phosphate => 1-Acyl-sn-glycerol 3-phosphate. sn-Glycerol 3-phosphate + Acyl-CoA <=> 1-Acyl-sn-glycerol 3-phosphate + CoA (R00851, EC 2.3.1.15). Catalysed by glycerol-3-phosphate O-acyltransferase: VK67_09935.
  sn-Glycerol 3-phosphate => 1-Acyl-sn-glycerol 3-phosphate. Acyl phosphate + sn-Glycerol 3-phosphate <=> 1-Acyl-sn-glycerol 3-phosphate + Orthophosphate (R12241, EC 2.3.1.275). Catalysed by acyl phosphate:glycerol-3-phosphate acyltransferase: VK67_04350.
  sn-Glycero-3-phosphoethanolamine => Ethanolamine + sn-Glycerol 3-phosphate. sn-Glycero-3-phosphoethanolamine + H2O <=> Ethanolamine + sn-Glycerol 3-phosphate (R01470, EC 3.1.4.46). Catalysed by glycerophosphoryl diester phosphodiesterase: VK67_00265.
  CDP-diacylglycerol => Phosphatidylglycerophosphate. CDP-diacylglycerol + sn-Glycerol 3-phosphate <=> CMP + Phosphatidylglycerophosphate (R01801, EC 2.7.8.5). Catalysed by CDP-diacylglycerol---glycerol-3-phosphate 3-phosphatidyltransferase: VK67_09880.
  Phosphatidylglycerophosphate => Phosphatidylglycerol. Phosphatidylglycerophosphate + H2O <=> Phosphatidylglycerol + Orthophosphate (R02029, EC 3.1.3.27). Catalysed by phosphatidylglycerophosphatase A: VK67_03735; phosphatidylglycerophosphatase B: VK67_08395.

Modules complete in this genome
  Phosphatidylethanolamine (PE) biosynthesis, PA => PS => PE (M00093)
